Glycine, serine and threonine metabolism in Homo sapiens
Subsystem of Recon4_BRCA (SysBioChalmers/EnzymeConstrained_humanModels), a genome-scale metabolic model of Homo sapiens. It holds 52 reactions and 49 genes.

1. HMR_0457, EC 2.7.1.31
   ATP + glycerate -> 3-phospho-D-glycerate + ADP  (cytosol)
   Genes: GLYCTK

2. HMR_3839, EC 1.1.1.95
   3-phospho-D-glycerate + NAD+ <-> 3-phosphonooxypyruvate + H+ + NADH  (cytosol)
   Genes: PHGDH or UBAC2

3. HMR_3841, EC 2.6.1.52
   3-phosphonooxypyruvate + glutamate <-> 3-phosphoserine + AKG  (cytosol)
   Genes: PSAT1

4. HMR_3843, EC 3.1.3.3
   3-phosphoserine + H2O -> Pi + serine  (cytosol)
   Genes: VPS29 or PSPH

5. HMR_3845, EC 2.1.2.1
   serine + THF <-> 5,10-methylene-THF + glycine + H2O  (cytosol)
   Genes: SHMT1

6. HMR_3901, EC 2.1.1.20
   glycine + SAM -> SAH + sarcosine  (cytosol)
   Genes: GNMT

7. N, N-Dimethylglycine:Electron-Transfer Flavoprotein Oxidoreductase (Demethylating) (HMR_4700), EC 1.5.8.4
   formaldehyde + H+ + NADPH + sarcosine <-> dimethylglycine + H2O + NADP+  (cytosol)
   Genes: PDPR or DMGDH

8. HMR_4582, EC 2.1.4.1
   arginine + glycine <-> guanidinoacetate + ornithine  (cytosol)
   Genes: GATM

9. HMR_3883, EC 4.3.1.17, 4.3.1.19
   serine -> NH3 + pyruvate  (cytosol)
   Genes: SDS or SDSL or SRR

10. HMR_4198, EC 2.6.1.51
   pyruvate + serine -> alanine + hydroxypyruvate  (cytosol)
   Genes: AGXT

11. HMR_4199, EC 3.5.1.14
   H2O + N-acetyl-L-alanine <-> acetate + alanine  (cytosol)
   Genes: ABHD14A-ACY1 or ACY1

12. HMR_4200, EC 4.3.1.17, 4.3.1.19
   serine -> dehydroalanine + H2O  (cytosol)
   Genes: SDS or SDSL or SRR

13. HMR_3974, EC 4.3.1.17, 4.3.1.19
   dehydroalanine + H2O -> NH3 + pyruvate  (cytosol)
   Genes: SDS or SDSL or SRR

14. HMR_0460, EC 2.7.1.31
   ATP + glycerate -> 3-phospho-D-glycerate + ADP  (mitochondria)
   Genes: GLYCTK

15. HMR_3750, EC 2.3.1.13
   CoA + isobutyrylglycine <-> glycine + isobutyryl-CoA  (mitochondria)
   Genes: GLYAT or GLYATL2 or GLYATL1

16. HMR_3771, EC 2.3.1.13
   CoA + isovalerylglycine <-> glycine + isovaleryl-CoA  (mitochondria)
   Genes: GLYAT or GLYATL2 or GLYATL1

17. HMR_3772, EC 2.3.1.13
   3-methylcrotonoylglycine + CoA <-> 3-methylcrotonyl-CoA + glycine  (mitochondria)
   Genes: GLYAT or GLYATL2 or GLYATL1

18. HMR_3770, EC 1.3.8.5
   3-methylcrotonyl-CoA + FADH2 <-> FAD + isovaleryl-CoA  (mitochondria)
   Genes: ACADSB

19. HMR_3782, EC 2.3.1.13
   2-methylbutyryl-CoA + glycine <-> 2-methylbutyrylglycine + CoA  (mitochondria)
   Genes: GLYAT or GLYATL2 or GLYATL1

20. HMR_3847, EC 2.3.1.29
   CoA + L-2-amino-3-oxobutanoic acid <-> acetyl-CoA + glycine  (mitochondria)
   Genes: GCAT

21. HMR_3939, EC 2.3.1.37
   2-amino-3-oxoadipate + CoA <-> glycine + succinyl-CoA  (mitochondria)
   Genes: ALAS1 or ALAS2 or CPNE7

22. HMR_4742, EC 2.3.1.37
   glycine + succinyl-CoA -> 5-aminolevulinate + CO2 + CoA  (mitochondria)
   Genes: ALAS1 or ALAS2 or CPNE7

23. HMR_4792, EC 2.1.2.1
   5,10-methylene-THF + glycine + H2O <-> serine + THF  (mitochondria)
   Genes: SHMT2

24. HMR_8434, EC 1.8.1.4, 2.1.2.10
   S-aminomethyldihydrolipoamide + THF -> 5,10-methylene-THF + dihydrolipoamide + NH3  (mitochondria)
   Genes: DLD or GCSH or AMT or GLDC

25. HMR_6409, EC 1.8.1.4, 2.1.2.10
   H+ + lipoamide + NADH <-> dihydrolipoamide + NAD+  (mitochondria)
   Genes: DLD or GCSH or AMT or GLDC

26. HMR_8436, EC 1.8.1.4, 2.1.2.10
   S-aminomethyldihydrolipoylprotein + THF -> 5,10-methylene-THF + dihydrolipoylprotein + NH3  (mitochondria)
   Genes: DLD or GCSH or AMT or GLDC

27. HMR_8437, EC 1.8.1.4, 2.1.2.10
   H+ + lipoylprotein + NADH <-> dihydrolipoylprotein + NAD+  (mitochondria)
   Genes: DLD or GCSH or AMT or GLDC

28. HMR_8433, EC 1.8.1.4, 2.1.2.10
   glycine + lipoamide -> CO2 + S-aminomethyldihydrolipoamide  (mitochondria)
   Genes: DLD or GCSH or AMT or GLDC

29. HMR_8435, EC 1.4.4.2
   glycine + lipoylprotein -> CO2 + S-aminomethyldihydrolipoylprotein  (mitochondria)
   Genes: DLD or GCSH or AMT or GLDC

30. HMR_3752, EC 1.3.8.5
   FADH2 + methacrylyl-CoA <-> FAD + isobutyryl-CoA  (mitochondria)
   Genes: ACADSB

31. HMR_3784, EC 1.3.8.5
   2-methylbutyryl-CoA + FAD <-> FADH2 + tiglyl-CoA  (mitochondria)
   Genes: ACADSB

32. HMR_3849, EC 1.5.3.1, 1.5.99.1
   H2O + O2 + sarcosine -> formaldehyde + glycine + H2O2  (peroxisome)
   Genes: SARDH or PIPOX

33. HMR_4789, EC 1.4.3.3
   glycine + H2O + O2 -> glyoxalate + H2O2 + NH3  (peroxisome)
   Genes: DAO

34. HMR_4791, EC 2.6.1.44
   alanine + glyoxalate -> glycine + pyruvate  (peroxisome)
   Genes: AGXT

35. HMR_4467, EC 2.6.1.51
   pyruvate + serine -> alanine + hydroxypyruvate  (peroxisome)
   Genes: AGXT

36. HMR_3852, EC 1.4.3.21
   aminoacetone + H2O + O2 -> H2O2 + methylglyoxal + NH3  (cytosol)
   Genes: AOC3

37. HMR_3856, EC 1.1.1.79, 1.1.1.81
   H+ + methylglyoxal + NADH -> D-lactaldehyde + NAD+  (cytosol)
   Genes: GRHPR

38. HMR_3860
   L-2-amino-3-oxobutanoic acid -> aminoacetone + CO2  (mitochondria)

39. HMR_4348, EC 4.3.1.19
   threonine -> 2-oxobutyrate + NH3  (cytosol)
   Genes: SDS or SDSL

40. HMR_4584, EC 2.7.3.2
   ATP + creatine <-> ADP + creatine-phosphate + 2 H+  (cytosol)
   Genes: CKM or CKMT2 or CKB or CKMT1A or CKMT1B

41. HMR_4696, EC 1.1.99.1
   choline + NAD+ -> betaine_aldehyde + H+ + NADH  (cytosol)
   Genes: CHDH

42. HMR_4697, EC 1.2.1.8
   betaine_aldehyde + H2O + NAD+ -> betaine + 2 H+ + NADH  (cytosol)
   Genes: ALDH7A1

43. HMR_4699, EC 2.1.1.5
   betaine + homocysteine -> dimethylglycine + methionine  (cytosol)
   Genes: BHMT2 or BHMT

44. HMR_4698, EC 1.2.1.8
   betaine_aldehyde + H2O + NADP+ -> betaine + 2 H+ + NADPH  (cytosol)
   Genes: ALDH7A1

45. HMR_4788, EC 2.6.1.44
   alanine + glyoxalate -> glycine + pyruvate  (mitochondria)
   Genes: AGXT2 or AGXT

46. HMR_8439, EC 1.5.8.4
   dimethylglycine + FAD + H2O -> FADH2 + formaldehyde + sarcosine  (mitochondria)
   Genes: DMGDH

47. HMR_8441, EC 1.1.99.1
   choline + FAD -> betaine_aldehyde + FADH2  (mitochondria)
   Genes: CHDH

48. HMR_8440, EC 1.2.1.8
   betaine_aldehyde + H2O + NAD+ -> betaine + 2 H+ + NADH  (mitochondria)
   Genes: ALDH7A1

49. HMR_5392, EC 6.3.2.17
   5 ATP + 5 glutamate + THF -> 5 ADP + 5 Pi + THF-hexaglutamate  (cytosol)
   Genes: FPGS

50. HMR_5393, EC 3.4.19.9
   5 H2O + THF-hexaglutamate -> 5 glutamate + THF  (cytosol)
   Genes: GGH

51. HMR_7702, EC 1.1.1.79, 1.1.1.81
   glyoxalate + H+ + NADPH <-> glycolate + NADP+  (cytosol)
   Genes: GRHPR

52. HMR_7703, EC 1.1.3.15
   glycolate + O2 -> glyoxalate + H2O2  (cytosol)
   Genes: HAO1 or HAO2